model_spneumoniaeR6 (BioSystemsUM/BioISO): Nitrogen metabolism
Organism: an organism or community that the file does not name
7 reactions and 9 genes.

1. 2-Oxoglutarate+NH3+NADPH+H+=>L-Glutamate+NADP++H2O, EC 1.4.1.13, 1.4.1.3, 1.4.1.4
   2-Oxoglutarate + H+ + NH3 + NADPH -> H2O + NADP+ + L-Glutamate  (cytoplasmic)
   Genes: gdhA [spr1181]
   KEGG R00248

2. ATP+L-Glutamate+NH3=>ADP+Orthophosphate+L-Glutamine, EC 6.3.1.2
   NH3 + ATP + L-Glutamate -> L-Glutamine + Orthophosphate + ADP  (cytoplasmic)
   Genes: glnA [spr0444]
   KEGG R00253

3. L-Glutamate+NH3=>L-Glutamine+H2O, EC 1.4.1.13, 1.4.7.1, 3.5.1.2, 3.5.1.38, 6.3.5.4, 6.3.5.5
   NH3 + L-Glutamate -> H2O + L-Glutamine  (cytoplasmic)
   Genes: spr0789 or carA [spr1154] or carB [spr1153]
   KEGG R00256

4. ATP+NH3+CO2=>ADP+Carbamoylphosphate, EC 2.7.2.2
   NH3 + ATP + CO2 -> ADP + Carbamoyl phosphate  (cytoplasmic)
   Genes: arcC [spr1958]
   KEGG R00150

5. Glycine+Tetrahydrofolate+NAD+=>5,10-Methylenetetrahydrofolate+NH3+CO2+NADH+H+, EC 1.4.4.2, 1.8.1.4, 2.1.2.10
   Tetrahydrofolate + Glycine + NAD+ -> NADH + H+ + NH3 + 5,10-Methylenetetrahydrofolate + CO2  (cytoplasmic)
   Genes: acoL [spr1048]
   KEGG R01221

6. L-Asparagine+H2O=>L-Aspartate+NH3, EC 3.5.1.1, 3.5.1.38, 3.5.5.4
   H2O + L-Asparagine -> L-Aspartate + NH3  (cytoplasmic)
   Genes: ansB [spr1812]
   KEGG R00485

7. ATP+L-Aspartate+NH3=>AMP+Diphosphate+L-Asparagine, EC 6.3.1.1, 6.3.5.4
   L-Aspartate + NH3 + ATP -> AMP + L-Asparagine + Diphosphate  (cytoplasmic)
   Genes: asnA [spr1785]
   KEGG R00483